Pathway: Microbial metabolism in diverse environments - Planococcus sp. 11815
KEGG pathway plao01120
Organism: Planococcus sp. 11815 (Prokaryotes > Bacteria > Bacilli > Planococcus)
Genes are placed on KEGG's reference pathway by orthology. The organism may not use every step.
Only part of this genome's gene assignments is listed here.
Class: Pathway map

Reactions
- Succinate <=> Fumarate. Quinone + Succinate <=> Hydroquinone + Fumarate (R02164, EC 1.3.5.1). Catalysed by succinate dehydrogenase flavoprotein subunit: sdhA (M1Q06_07080).
- Fumarate <=> (S)-Malate. (S)-Malate <=> Fumarate + H2O (R01082, EC 4.2.1.2). Catalysed by fumarate hydratase, class II: fumC (M1Q06_02235).
- Pyruvate <=> Oxaloacetate. ATP + Pyruvate + HCO3- <=> ADP + Orthophosphate + Oxaloacetate (R00344, EC 6.4.1.1). Catalysed by pyruvate carboxylase: pyc (M1Q06_10710).
- Succinate <=> Succinyl-CoA. ATP + Succinate + CoA <=> ADP + Orthophosphate + Succinyl-CoA (R00405, EC 6.2.1.5). Catalysed by succinyl-CoA synthetase alpha subunit: sucD (M1Q06_10200); succinyl-CoA synthetase beta subunit: sucC (M1Q06_10205).
- 2-Oxoglutarate <=> Isocitrate. Isocitrate + NADP+ <=> 2-Oxoglutarate + CO2 + NADPH + H+ (R00267, EC 1.1.1.42). Catalysed by isocitrate dehydrogenase: icd (M1Q06_06850).
- Isocitrate <=> Oxalosuccinate. Isocitrate + NADP+ <=> Oxalosuccinate + NADPH + H+ (R01899, EC 1.1.1.42). Catalysed by isocitrate dehydrogenase: icd.
- Oxalosuccinate <=> 2-Oxoglutarate. Oxalosuccinate <=> 2-Oxoglutarate + CO2 (R00268, EC 1.1.1.42). Catalysed by isocitrate dehydrogenase: icd.
- 2-Phospho-D-glycerate <=> Phosphoenolpyruvate. 2-Phospho-D-glycerate <=> Phosphoenolpyruvate + H2O (R00658, EC 4.2.1.11). Catalysed by enolase 1/2/3: eno (M1Q06_05900).
- D-Ribulose 5-phosphate + Formaldehyde <=> D-arabino-Hex-3-ulose 6-phosphate (R05338, EC 4.1.2.43). Catalysed by 3-hexulose-6-phosphate synthase: hxlA (M1Q06_12385), hxlA (M1Q06_16990).
- Glycolaldehyde <=> Glycolate. Glycolaldehyde + NAD+ + H2O <=> Glycolate + NADH + H+ (R01333, EC 1.2.1.21). Catalysed by lactaldehyde dehydrogenase / glycolaldehyde dehydrogenase: aldA (M1Q06_15770).
- Pyruvate <=> Phosphoenolpyruvate. ATP + Pyruvate <=> ADP + Phosphoenolpyruvate (R00200, EC 2.7.1.40). Catalysed by pyruvate kinase: pyk (M1Q06_06835).
- L-Glutamyl-tRNA(Glu) <=> (S)-4-Amino-5-oxopentanoate. L-Glutamyl-tRNA(Glu) + NADPH + H+ <=> (S)-4-Amino-5-oxopentanoate + tRNA(Glu) + NADP+ (R04109, EC 1.2.1.70). Catalysed by glutamyl-tRNA reductase: hemA (M1Q06_07155).
- (S)-Lactaldehyde <=> (S)-Lactate. (S)-Lactaldehyde + NAD+ + H2O <=> (S)-Lactate + NADH + H+ (R01446, EC 1.2.1.22). Catalysed by lactaldehyde dehydrogenase / glycolaldehyde dehydrogenase: aldA.
- 2,3,4,5-Tetrahydrodipicolinate <=> (2S,4S)-4-Hydroxy-2,3,4,5-tetrahydrodipicolinate. 2,3,4,5-Tetrahydrodipicolinate + NAD+ + H2O <=> (2S,4S)-4-Hydroxy-2,3,4,5-tetrahydrodipicolinate + NADH + H+ (R04198, EC 1.17.1.8). Catalysed by 4-hydroxy-tetrahydrodipicolinate reductase: dapB (M1Q06_09515).
- 2,3,4,5-Tetrahydrodipicolinate <=> (2S,4S)-4-Hydroxy-2,3,4,5-tetrahydrodipicolinate. 2,3,4,5-Tetrahydrodipicolinate + NADP+ + H2O <=> (2S,4S)-4-Hydroxy-2,3,4,5-tetrahydrodipicolinate + NADPH + H+ (R04199, EC 1.17.1.8). Catalysed by 4-hydroxy-tetrahydrodipicolinate reductase: dapB.

Modules complete in this genome
- Formaldehyde assimilation, ribulose monophosphate pathway (M00345)
